Organism: Mus musculus
Category: Metabolic

## Description
A triglyceride (TG, triacylglycerol, TAG, or triacylglyceride) is an ester derived from glycerol and three fatty acids. Triglycerides are the main constituents of body fat in humans and other animals, as well as vegetable fat. They are also present in the blood to enable the bidirectional transference of adipose fat and blood glucose from the liver, and are a major component of human skin oils (Wikipedia). De novo biosynthesis of triglycerides is also known as the phosphatidic acid pathway, and it is mainly associated with the liver and adipose tissue. All membrane-localized enzymes are coloured dark green in the image. First, dihydroxyacetone phosphate (or glycerone phosphate) from glycolysis is used by the cytosolic enzyme glycerol-3-phosphate dehydrogenase [NAD(+)] to synthesize sn-glycerol 3-phosphate. Second, the mitochondrial outer membrane enzyme glycerol-3-phosphate acyltransferase esterifies an acyl-group to the sn-1 position of sn-glycerol 3-phosphate to form 1-acyl-sn-glycerol 3-phosphate (lysophosphatidic acid or LPA). The next three steps are localized to the endoplasmic reticulum membrane. The enzyme 1-acyl-sn-glycerol-3-phosphate acyltransferase converts LPA into phosphatidic acid (1,2-diacyl-sn-glycerol 3-phosphate) by esterifying an acyl-group to the sn-2 position of the glycerol backbone. Next, magnesium-dependent phosphatidate phosphatase catalyzes the conversion of phosphatidic acid into diacylglycerol. Last, the enzyme diacylglycerol O-acyltransferase synthesizes triacylglycerol from diacylglycerol and a fatty acyl-CoA.

## Reactions and transport
1. NADH + Dihydroxyacetone phosphate + Hydrogen Ion => NAD + Glycerol 3-phosphate; catalysed by Glycerol-3-phosphate dehydrogenase [NAD(+)], cytoplasmic (Gpd1)
2. Isoheneicosanoyl-CoA + Glycerol 3-phosphate => Coenzyme A + LPA(i-21:0/0:0); catalysed by Glycerol-3-phosphate acyltransferase 1, mitochondrial (Gpam)
3. Transport: LPA(i-21:0/0:0) [Mitochondrial Outer Membrane] => LPA(i-21:0/0:0) [Endoplasmic Reticulum Membrane]
4. Isoheneicosanoyl-CoA + LPA(i-21:0/0:0) => Coenzyme A + PA(i-21:0/i-21:0); catalysed by 1-acyl-sn-glycerol-3-phosphate acyltransferase beta (Agpat2)
5. Water + PA(i-21:0/i-21:0) => DG(i-21:0/i-21:0/0:0) + Phosphate; catalysed by Phosphatidate phosphatase LPIN1 (Lpin1)
6. Isotetracosanoyl-CoA + DG(i-21:0/i-21:0/0:0) => Coenzyme A + TG(i-21:0/i-21:0/i-24:0); catalysed by Diacylglycerol O-acyltransferase 1 (Dgat1)

## Linked pathways
Glycolysis via Dihydroxyacetone phosphate

## Proteins
Diacylglycerol O-acyltransferase 1 (Dgat1, Q9Z2A7); Glycerol-3-phosphate acyltransferase 1, mitochondrial (Gpam, Q61586); Phosphatidate phosphatase LPIN1 (Lpin1, Q91ZP3); 1-acyl-sn-glycerol-3-phosphate acyltransferase beta (Agpat2, Q8K3K7); Glycerol-3-phosphate dehydrogenase [NAD(+)], cytoplasmic (Gpd1, P13707)

## Metabolites
Coenzyme A; DG(i-21:0/i-21:0/0:0); Dihydroxyacetone phosphate; Glycerol 3-phosphate; Hydrogen Ion; Isoheneicosanoyl-CoA; Isotetracosanoyl-CoA; LPA(i-21:0/0:0); NAD; NADH; PA(i-21:0/i-21:0); Phosphate; TG(i-21:0/i-21:0/i-24:0); Water

Pathway: De Novo Triacylglycerol Biosynthesis TG(i-21:0/i-21:0/i-24:0) (SMP0104176, PW105216)